sf301 (PaulineGHG/aucomana): luteolin triglucuronide degradation
Organism: an organism or community that the file does not name
3 reactions and 3 genes.

reaction | equation | compartment | EC | gene rule | PMID
RXN-15289: luteolin triglucoronide β-glucuronidase | luteolin 7-O-[β-D-glucosyluronate-(1,2)-β-D-glucosiduronate]-4'-O-β-D-glucosiduronate + H2O -> luteolin 7-O-β-D-diglucuronide + β-D-glucuronate | cytosol | - | SF1640 | -
RXN-15288: luteolin-7-O-diglucuronide peroxidase | 2 luteolin 7-O-β-D-diglucuronide + hydrogen peroxide -> 2 a radical of luteolin-7-O-diglucuronide + 2 H2O | cytosol | - | (SF4020) or (SF2523) | -
RXN-15291: luteolin monoglucuronide β-glucuronidase | luteolin 7-O-β-D-glucuronide + H2O -> luteolin + β-D-glucuronate + H+ | cytosol | - | SF1640 | -